Generic genome-scale metabolic model of Homo sapiens (WalhoutLab/eFPA): Galactose metabolism
Organism: Homo sapiens
21 reactions and 29 genes.

reaction | equation | compartment | EC | gene rule | PMID
HMR_4130 | ATP + galactose => ADP + alpha-D-galactose-1-phosphate + H+ | cytosol | 2.7.1.6 | GALK1 or GALK2 | -
HMR_4131 | glucose-1-phosphate + UDP-galactose <=> alpha-D-galactose-1-phosphate + UDP-glucose | cytosol | 2.7.7.12 | GALT | -
HMR_8767 | alpha-D-galactose-1-phosphate + H+ + UTP => PPi + UDP-galactose | cytosol | 2.7.7.12 | GALT | -
HMR_4128 | UDP-galactose <=> UDP-glucose | cytosol | 5.1.3.2 | GALE | 191453, 845161
HMR_4132 | galactose-1-phosphate + UDP-glucose => glucose-1-phosphate + UDP-galactose | cytosol | 2.7.7.12 | GALT | 10993714
HMR_3944 | glucose-1-phosphate + H+ + UTP => PPi + UDP-glucose | cytosol | 2.7.7.9 | UGP2 | 223665, 4433565, 4436332, 6318818, 6320876, 8612650
HMR_4303 | H2O + sucrose => fructose + glucose | extracellular | 3.2.1.10, 3.2.1.20, 3.2.1.48 | SI or GAA or GANC or MGAM | 12055199
HMR_4832 | 3-keto-beta-D-galactose + glucose <=> 3-ketolactose + H2O | extracellular | 3.2.1.23 | LCT and GLB1L and GLB1 and TMPPE | 3109378
HMR_4831: Lactose: (Acceptor) 3-Oxidoreductase | lactose + NAD+ <=> 3-ketolactose + H+ + NADH | extracellular | 1.1.99.13 | - | -
HMR_4414 | ATP + galactose => ADP + galactose-1-phosphate + H+ | cytosol | 2.7.1.6 | GALK1 or GALK2 or FAM227B | 8908517
HMR_4415 | H2O + lactose => galactose + glucose | extracellular | 3.2.1.23, 3.2.1.108 | LCT and GLB1L and GLB1 and TMPPE | 6786877
HMR_4416 | galactosylglycerol + H2O => galactose + glycerol | extracellular | 3.2.1.22, 3.2.1.23 | GLA or GLB1 or RPL36A | 3569296
HMR_7674 | glucose + UDP-galactose => H+ + lactose + UDP | Golgi apparatus | 2.4.1.22 | B4GALT1 or B4GALT2 or LALBA | -
HMR_8761: Ketohexokinase | ATP + D-tagatose => ADP + D-tagatose-6-phosphate + H+ | cytosol | 2.7.1.3 | KHK | -
HMR_4774 | CDP + H+ + tagatose-1,6-bisphosphate <=> CTP + D-tagatose-6-phosphate | cytosol | 2.7.1.11 | PFKP or PFKL or PFKM | 131802, 1810251, 193556, 2987258, 6091737
HMR_4775 | D-tagatose-6-phosphate + ITP <=> H+ + IDP + tagatose-1,6-bisphosphate | cytosol | 2.7.1.11 | PFKP or PFKL or PFKM | 131802, 1810251
HMR_8762: Fructose-Bisphosphate Aldolase | D-tagatose-6-phosphate <=> DHAP + glyceraldehyde | cytosol | 4.1.2.13 | ALDOC or ALDOB or ALDOA or LOC112694756 | -
FBA5: D-Tagatose 1-Phosphate D-Glyceraldehyde-3-Phosphate-Lyase | D-Tagatose 1-Phosphate <=> DHAP + glyceraldehyde | cytosol | 4.1.2.13 | ALDOB | 2996495, 6284103, 6298387
HMR_8764 | H2O + lactose => galactose + glucose | lysosome | 3.2.1.108 | LCT | -
HMR_8766 | galactose + H+ + NADPH <=> galactitol + NADP+ | cytosol | 1.1.1.21 | AKR1B1 or AKR1B10 | -
KHK3: Ketohexokinase (D-Tagatose) | ATP + D-tagatose => ADP + H+ + D-Tagatose 1-Phosphate | cytosol | 2.7.1.3 | KHK | 2996495, 6284103, 6298387